Metabolic pathways - Microbacterium oryzae (part 2 of 6)
KEGG pathway moj01100
Organism: Microbacterium oryzae (Prokaryotes > Bacteria > Actinomycetota > Microbacterium)
Derived from the reference map by orthology, which does not show that the pathway is active here.

## Siroheme biosynthesis, glutamyl-tRNA => siroheme (module M00846, complete in this genome)
Step 8: Sirohydrochlorin <=> Siroheme. Siroheme + 2 H+ <=> Fe2+ + Sirohydrochlorin (R02864, EC 4.99.1.4). Catalysed by uroporphyrin-III C-methyltransferase / precorrin-2 dehydrogenase / sirohydrochlorin ferrochelatase: cobA.

## Shikimate pathway, phosphoenolpyruvate + erythrose-4P => chorismate (module M00022, complete in this genome)
Step 1: Phosphoenolpyruvate + D-Erythrose 4-phosphate <=> 2-Dehydro-3-deoxy-D-arabino-heptonate 7-phosphate. Phosphoenolpyruvate + D-Erythrose 4-phosphate + H2O <=> 2-Dehydro-3-deoxy-D-arabino-heptonate 7-phosphate + Orthophosphate (R01826, EC 2.5.1.54). Catalysed by 3-deoxy-7-phosphoheptulonate synthase: D7D94_05625.
Step 2: 2-Dehydro-3-deoxy-D-arabino-heptonate 7-phosphate <=> 3-Dehydroquinate. 2-Dehydro-3-deoxy-D-arabino-heptonate 7-phosphate <=> 3-Dehydroquinate + Orthophosphate (R03083, EC 4.2.3.4). Catalysed by 3-dehydroquinate synthase: D7D94_03935.
Step 3: 3-Dehydroquinate <=> 3-Dehydroshikimate. 3-Dehydroquinate <=> 3-Dehydroshikimate + H2O (R03084, EC 4.2.1.10). Catalysed by 3-dehydroquinate dehydratase II: aroQ (D7D94_10670).
Step 4: 3-Dehydroshikimate <=> Shikimate. Shikimate + NADP+ <=> 3-Dehydroshikimate + NADPH + H+ (R02413, EC 1.1.1.25). Catalysed by shikimate dehydrogenase: D7D94_04470.
Step 5: Shikimate <=> Shikimate 3-phosphate. ATP + Shikimate <=> ADP + Shikimate 3-phosphate (R02412, EC 2.7.1.71). Catalysed by shikimate kinase: D7D94_03940.
Step 6: Shikimate 3-phosphate <=> 5-O-(1-Carboxyvinyl)-3-phosphoshikimate. Phosphoenolpyruvate + Shikimate 3-phosphate <=> Orthophosphate + 5-O-(1-Carboxyvinyl)-3-phosphoshikimate (R03460, EC 2.5.1.19). Catalysed by 3-phosphoshikimate 1-carboxyvinyltransferase: aroA (D7D94_06965).
Step 7: 5-O-(1-Carboxyvinyl)-3-phosphoshikimate <=> Chorismate. 5-O-(1-Carboxyvinyl)-3-phosphoshikimate <=> Chorismate + Orthophosphate (R01714, EC 4.2.3.5). Catalysed by chorismate synthase: D7D94_03945.

## UDP-MurNAc biosynthesis, Fru-6P => UDP-MurNAc (module M00995, complete in this genome)
Step 1: D-Fructose 6-phosphate <=> D-Glucosamine 6-phosphate. L-Glutamine + D-Fructose 6-phosphate <=> L-Glutamate + D-Glucosamine 6-phosphate (R00768, EC 2.6.1.16). Catalysed by glutamine---fructose-6-phosphate transaminase (isomerizing): glmS (D7D94_07190).
Step 2: D-Glucosamine 6-phosphate <=> alpha-D-Glucosamine 1-phosphate. alpha-D-Glucosamine 1-phosphate <=> D-Glucosamine 6-phosphate (R02060, EC 5.4.2.10). Catalysed by phosphoglucosamine mutase: D7D94_07290.
Step 3: alpha-D-Glucosamine 1-phosphate <=> N-Acetyl-alpha-D-glucosamine 1-phosphate. Acetyl-CoA + alpha-D-Glucosamine 1-phosphate <=> CoA + N-Acetyl-alpha-D-glucosamine 1-phosphate (R05332, EC 2.3.1.157). Catalysed by bifunctional UDP-N-acetylglucosamine pyrophosphorylase / glucosamine-1-phosphate N-acetyltransferase: glmU (D7D94_01020).
Step 4: N-Acetyl-alpha-D-glucosamine 1-phosphate <=> UDP-N-acetyl-alpha-D-glucosamine. UTP + N-Acetyl-alpha-D-glucosamine 1-phosphate <=> Diphosphate + UDP-N-acetyl-alpha-D-glucosamine (R00416, EC 2.7.7.23). Catalysed by bifunctional UDP-N-acetylglucosamine pyrophosphorylase / glucosamine-1-phosphate N-acetyltransferase: glmU.
Step 5: UDP-N-acetyl-alpha-D-glucosamine <=> UDP-N-acetyl-3-(1-carboxyvinyl)-D-glucosamine. Phosphoenolpyruvate + UDP-N-acetyl-alpha-D-glucosamine <=> UDP-N-acetyl-3-(1-carboxyvinyl)-D-glucosamine + Orthophosphate (R00660, EC 2.5.1.7). Catalysed by UDP-N-acetylglucosamine 1-carboxyvinyltransferase: murA (D7D94_04440).
Step 6: UDP-N-acetyl-3-(1-carboxyvinyl)-D-glucosamine <=> UDP-N-acetylmuramate. UDP-N-acetylmuramate + NAD+ <=> UDP-N-acetyl-3-(1-carboxyvinyl)-D-glucosamine + NADH + H+ (R03191, EC 1.3.1.98). Catalysed by UDP-N-acetylmuramate dehydrogenase: D7D94_13155. Alternatively: UDP-N-acetylmuramate + NADP+ <=> UDP-N-acetyl-3-(1-carboxyvinyl)-D-glucosamine + NADPH + H+ (R03192, EC 1.3.1.98). Catalysed by UDP-N-acetylmuramate dehydrogenase: D7D94_13155.

## Methylcitrate cycle (module M00982, complete in this genome)
Step 1: Oxaloacetate + Propanoyl-CoA <=> 2-Methylcitrate. 2-Methylcitrate + CoA <=> Propanoyl-CoA + Oxaloacetate + H2O (R00931, EC 2.3.3.5). Catalysed by 2-methylcitrate synthase: D7D94_08180.
Step 2: 2-Methylcitrate <=> 2-Methyl-trans-aconitate. Reaction R11263. No gene is listed for this step.
Step 3: 2-Methyl-trans-aconitate <=> (Z)-But-2-ene-1,2,3-tricarboxylate. Reaction R11264. No gene is listed for this step.
* Alternative to steps 2-3: 2-Methylcitrate <=> (Z)-But-2-ene-1,2,3-tricarboxylate. 2-Methylcitrate <=> (Z)-But-2-ene-1,2,3-tricarboxylate + H2O (R04424, EC 4.2.1.79). Catalysed by 2-methylcitrate dehydratase: D7D94_08170.
Step 4: (Z)-But-2-ene-1,2,3-tricarboxylate <=> (2S,3R)-3-Hydroxybutane-1,2,3-tricarboxylate. (2S,3R)-3-Hydroxybutane-1,2,3-tricarboxylate <=> (Z)-But-2-ene-1,2,3-tricarboxylate + H2O (R04425, EC 4.2.1.99). Catalysed by aconitate hydratase A / 2-methylisocitrate dehydratase: D7D94_02160.
Step 5: (2S,3R)-3-Hydroxybutane-1,2,3-tricarboxylate <=> Succinate. (2S,3R)-3-Hydroxybutane-1,2,3-tricarboxylate <=> Pyruvate + Succinate (R00409, EC 4.1.3.30). Catalysed by methylisocitrate lyase: prpB (D7D94_08175).
Step 6: Succinate <=> Fumarate. Reaction R02164 (D7D94_00085, D7D94_00090, sdhC, D7D94_00080), as in step 8 of module M00009.
Step 7: Fumarate <=> (S)-Malate. Reaction R01082 (D7D94_01280), as in step 9 of module M00009.
Step 8: (S)-Malate <=> Oxaloacetate. Reaction R00361 (mqo), as in step 10 of module M00009.

## Threonine biosynthesis, aspartate => homoserine => threonine (module M00018, complete in this genome)
Step 1: L-Aspartate <=> 4-Phospho-L-aspartate. Reaction R00480 (D7D94_13970), as in step 1 of module M00016.
Step 2: 4-Phospho-L-aspartate <=> L-Aspartate 4-semialdehyde. Reaction R02291 (D7D94_13975), as in step 2 of module M00016.
Step 3: L-Aspartate 4-semialdehyde <=> L-Homoserine. L-Homoserine + NAD+ <=> L-Aspartate 4-semialdehyde + NADH + H+ (R01773, EC 1.1.1.3). Catalysed by homoserine dehydrogenase: D7D94_06675. Alternatively: L-Homoserine + NADP+ <=> L-Aspartate 4-semialdehyde + NADPH + H+ (R01775, EC 1.1.1.3). Catalysed by homoserine dehydrogenase: D7D94_06675.
Step 4: L-Homoserine <=> O-Phospho-L-homoserine. ATP + L-Homoserine <=> ADP + O-Phospho-L-homoserine (R01771, EC 2.7.1.39). Catalysed by homoserine kinase: D7D94_06665.
Step 5: O-Phospho-L-homoserine <=> L-Threonine. O-Phospho-L-homoserine + H2O <=> L-Threonine + Orthophosphate (R01466, EC 4.2.3.1). Catalysed by threonine synthase: D7D94_06670, D7D94_12405.

## Pyrimidine deoxyribonucleotide biosynthesis, UDP => dTTP (module M00938, complete in this genome)
Step 1: UDP <=> dUDP. Reaction R02018 (nrdE, nrdF), as in step 7 of module M00053.
Step 2: dUDP <=> dUTP. Reaction R02331 (D7D94_02585), as in step 8 of module M00053.
Step 3: dUTP <=> dUMP. dUTP + H2O <=> dUMP + Diphosphate (R02100, EC 3.6.1.23). Catalysed by dUTP diphosphatase: D7D94_02145.
Step 4: dUMP <=> dTMP. dUMP + 5,10-Methylenetetrahydrofolate <=> Dihydrofolate + dTMP (R02101, EC 2.1.1.45). Catalysed by thymidylate synthase: D7D94_06285.
Step 5: dTMP <=> dTDP. ATP + dTMP <=> ADP + dTDP (R02094, EC 2.7.4.9). Catalysed by dTMP kinase: D7D94_14065.
Step 6: dTDP <=> dTTP. ATP + dTDP <=> ADP + dTTP (R02093, EC 2.7.4.6). Catalysed by nucleoside-diphosphate kinase: D7D94_02585.

## Ornithine-ammonia cycle (module M00978, complete in this genome)
Step 1: Ammonia <=> L-Glutamine. ATP + L-Glutamate + Ammonia <=> ADP + Orthophosphate + L-Glutamine (R00253, EC 6.3.1.2). Catalysed by glutamine synthetase: D7D94_02030, glnA (D7D94_02045).
Step 2: L-Glutamine <=> Carbamoyl phosphate. 2 ATP + L-Glutamine + HCO3- + H2O <=> 2 ADP + Orthophosphate + L-Glutamate + Carbamoyl phosphate (R00575, EC 6.3.5.5). Catalysed by carbamoyl-phosphate synthase large subunit: D7D94_03875; carbamoyl-phosphate synthase small subunit: D7D94_03880.
Step 3: Carbamoyl phosphate <=> L-Citrulline. Carbamoyl phosphate + L-Ornithine <=> Orthophosphate + L-Citrulline (R01398, EC 2.1.3.3). Catalysed by ornithine carbamoyltransferase: argF (D7D94_06060).
Step 4: L-Citrulline <=> N-(L-Arginino)succinate. ATP + L-Citrulline + L-Aspartate <=> AMP + Diphosphate + N-(L-Arginino)succinate (R01954, EC 6.3.4.5). Catalysed by argininosuccinate synthase: D7D94_10880.
Step 5: N-(L-Arginino)succinate <=> L-Arginine. N-(L-Arginino)succinate <=> Fumarate + L-Arginine (R01086, EC 4.3.2.1). Catalysed by argininosuccinate lyase: argH (D7D94_06050).
Step 6: L-Arginine <=> CO2 + Ammonia. L-Arginine + 2 H2O <=> L-Ornithine + CO2 + 2 Ammonia (R13308, EC 3.5.3.27). Catalysed by arginine dihydrolase: D7D94_12260.

## Ornithine biosynthesis, glutamate => ornithine (module M00028, complete in this genome)
Step 1: L-Glutamate <=> N-Acetyl-L-glutamate. Acetyl-CoA + L-Glutamate <=> CoA + N-Acetyl-L-glutamate (R00259, EC 2.3.1.1). Catalysed by amino-acid N-acetyltransferase: D7D94_08595; glutamate N-acetyltransferase / amino-acid N-acetyltransferase: argJ (D7D94_06075).
Step 2: N-Acetyl-L-glutamate <=> N-Acetyl-L-glutamate 5-phosphate. ATP + N-Acetyl-L-glutamate <=> ADP + N-Acetyl-L-glutamate 5-phosphate (R02649, EC 2.7.2.8). Catalysed by acetylglutamate kinase: argB (D7D94_06070).
Step 3: N-Acetyl-L-glutamate 5-phosphate <=> N-Acetyl-L-glutamate 5-semialdehyde. N-Acetyl-L-glutamate 5-semialdehyde + Orthophosphate + NADP+ <=> N-Acetyl-L-glutamate 5-phosphate + NADPH + H+ (R03443, EC 1.2.1.38). Catalysed by N-acetyl-gamma-glutamyl-phosphate reductase: D7D94_06080.
Step 4: N-Acetyl-L-glutamate 5-semialdehyde <=> N-Acetylornithine. N-Acetylornithine + 2-Oxoglutarate <=> N-Acetyl-L-glutamate 5-semialdehyde + L-Glutamate (R02283, EC 2.6.1.11). Catalysed by acetylornithine/N-succinyldiaminopimelate aminotransferase: D7D94_06065.
Step 5: N-Acetylornithine <=> L-Ornithine. N-Acetylornithine + L-Glutamate <=> L-Ornithine + N-Acetyl-L-glutamate (R02282, EC 2.3.1.35). Catalysed by glutamate N-acetyltransferase / amino-acid N-acetyltransferase: argJ.

## Guanine ribonucleotide biosynthesis, IMP => GDP,GTP (module M00050, complete in this genome)
Step 1: IMP <=> Xanthosine 5'-phosphate. IMP + NAD+ + H2O <=> Xanthosine 5'-phosphate + NADH + H+ (R01130, EC 1.1.1.205). Catalysed by IMP dehydrogenase: D7D94_07105, guaB (D7D94_07110).
Step 2: Xanthosine 5'-phosphate <=> GMP. ATP + Xanthosine 5'-phosphate + Ammonia <=> AMP + Diphosphate + GMP (R01230, EC 6.3.5.2). Catalysed by GMP synthase (glutamine-hydrolysing): D7D94_07080. Alternatively: ATP + Xanthosine 5'-phosphate + L-Glutamine + H2O <=> AMP + Diphosphate + GMP + L-Glutamate (R01231, EC 6.3.5.2). Catalysed by GMP synthase (glutamine-hydrolysing): D7D94_07080.
Step 3: GMP <=> GDP. ATP + GMP <=> ADP + GDP (R00332, EC 2.7.4.8). Catalysed by guanylate kinase: D7D94_03865.
Step 4: GDP <=> GTP. ATP + GDP <=> ADP + GTP (R00330, EC 2.7.4.6). Catalysed by nucleoside-diphosphate kinase: D7D94_02585.

## Pyrimidine ribonucleotide biosynthesis, UMP => UDP/UTP,CDP/CTP (module M00052, complete in this genome)
Step 1: UMP <=> UDP. ATP + UMP <=> ADP + UDP (R00158, EC 2.7.4.22). Catalysed by uridylate kinase: D7D94_04125.
Step 2: UDP <=> UTP. ATP + UDP <=> ADP + UTP (R00156, EC 2.7.4.6). Catalysed by nucleoside-diphosphate kinase: D7D94_02585.
Step 3: UTP <=> CTP. ATP + UTP + Ammonia <=> ADP + Orthophosphate + CTP (R00571, EC 6.3.4.2). Catalysed by CTP synthase: D7D94_05990. Alternatively: ATP + UTP + L-Glutamine + H2O <=> ADP + Orthophosphate + CTP + L-Glutamate (R00573, EC 6.3.4.2). Catalysed by CTP synthase: D7D94_05990.
Step 4: CTP <=> CDP. ATP + CDP <=> ADP + CTP (R00570, EC 2.7.4.6). Catalysed by nucleoside-diphosphate kinase: D7D94_02585.

## Coenzyme A biosynthesis, pantothenate => CoA (module M00120, complete in this genome)
Step 1: Pantothenate <=> D-4'-Phosphopantothenate. ATP + Pantothenate <=> ADP + D-4'-Phosphopantothenate (R03018, EC 2.7.1.33). Catalysed by type I pantothenate kinase: D7D94_07240.
Step 2: D-4'-Phosphopantothenate <=> (R)-4'-Phosphopantothenoyl-L-cysteine. CTP + D-4'-Phosphopantothenate + L-Cysteine <=> CMP + Diphosphate + (R)-4'-Phosphopantothenoyl-L-cysteine (R04231, EC 6.3.2.5). Catalysed by phosphopantothenoylcysteine decarboxylase / phosphopantothenate---cysteine ligase: coaBC (D7D94_12455).
Step 3: (R)-4'-Phosphopantothenoyl-L-cysteine <=> Pantetheine 4'-phosphate. (R)-4'-Phosphopantothenoyl-L-cysteine <=> Pantetheine 4'-phosphate + CO2 (R03269, EC 4.1.1.36). Catalysed by phosphopantothenoylcysteine decarboxylase / phosphopantothenate---cysteine ligase: coaBC.
Step 4: Pantetheine 4'-phosphate <=> Dephospho-CoA. ATP + Pantetheine 4'-phosphate <=> Diphosphate + Dephospho-CoA (R03035, EC 2.7.7.3). Catalysed by pantetheine-phosphate adenylyltransferase: D7D94_04400.
Step 5: Dephospho-CoA <=> CoA. ATP + Dephospho-CoA <=> ADP + CoA (R00130, EC 2.7.1.24). Catalysed by dephospho-CoA kinase: D7D94_05170.

## Adenine ribonucleotide biosynthesis, IMP => ADP,ATP (module M00049, complete in this genome)
Step 1: IMP <=> N6-(1,2-Dicarboxyethyl)-AMP. GTP + IMP + L-Aspartate <=> GDP + Orthophosphate + N6-(1,2-Dicarboxyethyl)-AMP (R01135, EC 6.3.4.4). Catalysed by adenylosuccinate synthase: D7D94_10915.
Step 2: N6-(1,2-Dicarboxyethyl)-AMP <=> AMP. N6-(1,2-Dicarboxyethyl)-AMP <=> Fumarate + AMP (R01083, EC 4.3.2.2). Catalysed by adenylosuccinate lyase: D7D94_10090.
Step 3: AMP <=> ADP. ATP + AMP <=> 2 ADP (R00127, EC 2.7.4.3). Catalysed by adenylate kinase: D7D94_07415.
Step 4: ADP <=> ATP. ATP + NDP <=> ADP + Nucleoside triphosphate (R00331, EC 2.7.4.6). Catalysed by nucleoside-diphosphate kinase: D7D94_02585.

## Formaldehyde assimilation, ribulose monophosphate pathway (module M00345, complete in this genome)
Step 1: D-Ribulose 5-phosphate + Formaldehyde <=> D-arabino-Hex-3-ulose 6-phosphate (R05338, EC 4.1.2.43). Catalysed by 3-hexulose-6-phosphate synthase: D7D94_10040.
Step 2: D-arabino-Hex-3-ulose 6-phosphate <=> D-Fructose 6-phosphate (R05339, EC 5.3.1.27). Catalysed by 6-phospho-3-hexuloisomerase: hxlB (D7D94_10045).
Step 3: D-Fructose 6-phosphate <=> D-Fructose 1,6-bisphosphate. Reaction R00756 (D7D94_06405), as in step 3 of module M00001.
Step 4: D-Fructose 1,6-bisphosphate <=> D-Glyceraldehyde 3-phosphate. Reaction R01068 (D7D94_01315, D7D94_11270), as in step 4 of module M00001.

## UDP-Glc biosynthesis, Glc => UDP-Glc (module M00549, complete in this genome)
Step 1: alpha-D-Glucose <=> alpha-D-Glucose 6-phosphate. Reaction R01786 (D7D94_10265), as in step 1 of module M00001. Alternatively: Reaction R02189 (D7D94_03590), as in step 1 of module M00001.
Step 2: alpha-D-Glucose 6-phosphate <=> D-Glucose 1-phosphate. D-Glucose 1-phosphate <=> alpha-D-Glucose 6-phosphate (R00959, EC 5.4.2.2). Catalysed by phosphoglucomutase: D7D94_08680.
Step 3: D-Glucose 1-phosphate <=> UDP-glucose. UTP + D-Glucose 1-phosphate <=> Diphosphate + UDP-glucose (R00289, EC 2.7.7.9). Catalysed by UTP--glucose-1-phosphate uridylyltransferase: galU (D7D94_13625).

## Glycine cleavage system (module M00621, complete in this genome)
Step 1: Glycine + Lipoylprotein <=> [Protein]-S8-aminomethyldihydrolipoyllysine + CO2 (R03425, EC 1.4.4.2). Catalysed by glycine cleavage system P protein (glycine dehydrogenase): gcvP (D7D94_01470).
Step 2: [Protein]-S8-aminomethyldihydrolipoyllysine + Tetrahydrofolate <=> Dihydrolipoylprotein + 5,10-Methylenetetrahydrofolate + Ammonia (R04125, EC 2.1.2.10). Catalysed by glycine cleavage system T protein (aminomethyltransferase): gcvT (D7D94_01460).
Step 3: Dihydrolipoylprotein <=> Lipoylprotein. Dihydrolipoylprotein + NAD+ <=> Lipoylprotein + NADH + H+ (R03815, EC 1.8.1.4). Catalysed by dihydrolipoyl dehydrogenase: lpdA.
Step 4: From the substrate of step 2: Glycine + Tetrahydrofolate <=> Ammonia + 5,10-Methylenetetrahydrofolate. Glycine + Tetrahydrofolate + NAD+ <=> 5,10-Methylenetetrahydrofolate + Ammonia + CO2 + NADH + H+ (R01221, EC 1.4.1.27). Catalysed by glycine cleavage system P protein (glycine dehydrogenase): gcvP; dihydrolipoyl dehydrogenase: lpdA; glycine cleavage system T protein (aminomethyltransferase): gcvT; glycine cleavage system H protein: gcvH (D7D94_01465).

## Galactose degradation, Leloir pathway, galactose => alpha-D-glucose-1P (module M00632, complete in this genome)
Step 1: D-Galactose <=> alpha-D-Galactose (R10619, EC 5.1.3.3). Catalysed by aldose 1-epimerase: D7D94_08190, D7D94_09455.
Step 2: alpha-D-Galactose <=> alpha-D-Galactose 1-phosphate. ATP + alpha-D-Galactose <=> ADP + alpha-D-Galactose 1-phosphate (R01092, EC 2.7.1.6). Catalysed by galactokinase: galK (D7D94_10440).
Step 3: alpha-D-Galactose 1-phosphate + UDP-glucose <=> UDP-alpha-D-galactose + D-Glucose 1-phosphate. UDP-glucose + alpha-D-Galactose 1-phosphate <=> D-Glucose 1-phosphate + UDP-alpha-D-galactose (R00955, EC 2.7.7.12). Catalysed by UDPglucose--hexose-1-phosphate uridylyltransferase: galT (D7D94_10445).
Step 4: UDP-alpha-D-galactose <=> UDP-glucose. UDP-glucose <=> UDP-alpha-D-galactose (R00291, EC 5.1.3.2). Catalysed by UDP-glucose 4-epimerase: galE (D7D94_13995).

## Leucine biosynthesis, 2-oxoisovalerate => 2-oxoisocaproate (module M00432, complete in this genome)
Step 1: 3-Methyl-2-oxobutanoic acid + Acetyl-CoA <=> alpha-Isopropylmalate. alpha-Isopropylmalate + CoA <=> Acetyl-CoA + 3-Methyl-2-oxobutanoic acid + H2O (R01213, EC 2.3.3.13). Catalysed by 2-isopropylmalate synthase: leuA (D7D94_03365).
Step 2: alpha-Isopropylmalate => (2R,3S)-3-Isopropylmalate. alpha-Isopropylmalate <=> 2-Isopropylmaleate + H2O (R03968, EC 4.2.1.33). Catalysed by 3-isopropylmalate/(R)-2-methylmalate dehydratase large subunit: leuC (D7D94_04450); 3-isopropylmalate/(R)-2-methylmalate dehydratase small subunit: leuD (D7D94_04445). Then: (2R,3S)-3-Isopropylmalate <=> 2-Isopropylmaleate + H2O (R04001, EC 4.2.1.33). Catalysed by 3-isopropylmalate/(R)-2-methylmalate dehydratase large subunit: leuC; 3-isopropylmalate/(R)-2-methylmalate dehydratase small subunit: leuD.
Step 3: (2R,3S)-3-Isopropylmalate <=> 4-Methyl-2-oxopentanoate. (2R,3S)-3-Isopropylmalate + NAD+ <=> (2S)-2-Isopropyl-3-oxosuccinate + NADH + H+ (R04426, EC 1.1.1.85). Catalysed by 3-isopropylmalate dehydrogenase: D7D94_04705. Then: 4-Methyl-2-oxopentanoate + CO2 <=> (2S)-2-Isopropyl-3-oxosuccinate (R01652). Non-enzymatic.

## dTDP-L-Rha biosynthesis, Glc-1P => dTDP-L-Rha (module M00793, complete in this genome)
Step 1: D-Glucose 1-phosphate <=> dTDP-glucose. dTTP + D-Glucose 1-phosphate <=> Diphosphate + dTDP-glucose (R02328, EC 2.7.7.24). Catalysed by glucose-1-phosphate thymidylyltransferase: rfbA (D7D94_00300).
Step 2: dTDP-glucose <=> dTDP-4-oxo-6-deoxy-D-glucose. dTDP-glucose <=> dTDP-4-oxo-6-deoxy-D-glucose + H2O (R06513, EC 4.2.1.46). Catalysed by dTDP-glucose 4,6-dehydratase: rfbB (D7D94_00295).
Step 3: dTDP-4-oxo-6-deoxy-D-glucose <=> dTDP-4-dehydro-beta-L-rhamnose (R06514, EC 5.1.3.13). Catalysed by dTDP-4-dehydrorhamnose 3,5-epimerase/reductase: D7D94_00290.
Step 4: dTDP-4-dehydro-beta-L-rhamnose <=> dTDP-L-rhamnose. dTDP-L-rhamnose + NADP+ <=> dTDP-4-dehydro-beta-L-rhamnose + NADPH + H+ (R02777, EC 1.1.1.133). Catalysed by dTDP-4-dehydrorhamnose 3,5-epimerase/reductase: D7D94_00290.

## Lipoic acid biosynthesis, plants and bacteria, octanoyl-ACP => dihydrolipoyl-E2/H (module M00881, complete in this genome)
Step 1: Octanoyl-[acp] <=> [Lipoyl-carrier protein E2]-N6-octanoyl-L-lysine. Octanoyl-[acp] + Lipoyl-carrier protein E2 <=> [Lipoyl-carrier protein E2]-N6-octanoyl-L-lysine + Acyl-carrier protein (R12427, EC 2.3.1.181). Catalysed by lipoyl(octanoyl) transferase: lipB (D7D94_04300).
Step 2: [Lipoyl-carrier protein E2]-N6-octanoyl-L-lysine <=> Enzyme N6-(dihydrolipoyl)lysine. [Lipoyl-carrier protein E2]-N6-octanoyl-L-lysine + [Fe-S] cluster scaffold protein carrying a [4Fe-4S]2+ cluster + 2 S-Adenosyl-L-methionine + 2 Reduced [2Fe-2S] ferredoxin + 8 H+ <=> Enzyme N6-(dihydrolipoyl)lysine + [Fe-S] cluster scaffold protein + 2 Hydrogen sulfide + 4 Fe2+ + 2 L-Methionine + 2 5'-Deoxyadenosine + 2 Oxidized [2Fe-2S] ferredoxin (R12423, EC 2.8.1.8). Catalysed by lipoyl synthase: lipA (D7D94_04295).
Step 3: From the substrate of step 1: Octanoyl-[acp] <=> [Glycine cleavage system H]-N6-octanoyl-L-lysine. Octanoyl-[acp] + Glycine cleavage system H <=> [Glycine cleavage system H]-N6-octanoyl-L-lysine + Acyl-carrier protein (R12428, EC 2.3.1.181). Catalysed by lipoyl(octanoyl) transferase: lipB.
Step 4: [Glycine cleavage system H]-N6-octanoyl-L-lysine <=> Dihydrolipoylprotein. [Glycine cleavage system H]-N6-octanoyl-L-lysine + [Fe-S] cluster scaffold protein carrying a [4Fe-4S]2+ cluster + 2 S-Adenosyl-L-methionine + 2 Reduced [2Fe-2S] ferredoxin + 8 H+ <=> Dihydrolipoylprotein + [Fe-S] cluster scaffold protein + 2 Hydrogen sulfide + 4 Fe2+ + 2 L-Methionine + 2 5'-Deoxyadenosine + 2 Oxidized [2Fe-2S] ferredoxin (R12424, EC 2.8.1.8). Catalysed by lipoyl synthase: lipA.

## Thiamine salvage pathway, HMP/HET => TMP (module M00899, complete in this genome)
Step 1: 5-(2-Hydroxyethyl)-4-methylthiazole <=> 4-Methyl-5-(2-phosphooxyethyl)thiazole. ATP + 5-(2-Hydroxyethyl)-4-methylthiazole <=> ADP + 4-Methyl-5-(2-phosphooxyethyl)thiazole (R04448, EC 2.7.1.50). Catalysed by hydroxyethylthiazole kinase: D7D94_01440.
Step 2: New starting compound: 4-Amino-5-hydroxymethyl-2-methylpyrimidine <=> 4-Amino-2-methyl-5-(phosphooxymethyl)pyrimidine. ATP + 4-Amino-5-hydroxymethyl-2-methylpyrimidine <=> ADP + 4-Amino-2-methyl-5-(phosphooxymethyl)pyrimidine (R03471, EC 2.7.1.49). Catalysed by hydroxymethylpyrimidine kinase / phosphomethylpyrimidine kinase / thiamine-phosphate diphosphorylase: thiD (D7D94_01450).
Step 3: 4-Amino-2-methyl-5-(phosphooxymethyl)pyrimidine <=> 4-Amino-5-hydroxymethyl-2-methylpyrimidine diphosphate. ATP + 4-Amino-2-methyl-5-(phosphooxymethyl)pyrimidine <=> ADP + 4-Amino-5-hydroxymethyl-2-methylpyrimidine diphosphate (R04509, EC 2.7.4.7). Catalysed by hydroxymethylpyrimidine kinase / phosphomethylpyrimidine kinase / thiamine-phosphate diphosphorylase: thiD.
Step 4: 4-Amino-5-hydroxymethyl-2-methylpyrimidine diphosphate + 4-Methyl-5-(2-phosphooxyethyl)thiazole <=> Thiamin monophosphate. 4-Amino-5-hydroxymethyl-2-methylpyrimidine diphosphate + 4-Methyl-5-(2-phosphooxyethyl)thiazole <=> Diphosphate + Thiamin monophosphate (R03223, EC 2.5.1.3). Catalysed by thiamine-phosphate pyrophosphorylase: thiE (D7D94_01445); hydroxymethylpyrimidine kinase / phosphomethylpyrimidine kinase / thiamine-phosphate diphosphorylase: thiD.

## Serine biosynthesis, glycerate-3P => serine (module M00020, complete in this genome)
Step 1: 3-Phospho-D-glycerate <=> 3-Phosphonooxypyruvate. 3-Phospho-D-glycerate + NAD+ <=> 3-Phosphonooxypyruvate + NADH + H+ (R01513, EC 1.1.1.95). Catalysed by D-3-phosphoglycerate dehydrogenase / 2-oxoglutarate reductase: D7D94_04720.
Step 2: 3-Phosphonooxypyruvate <=> O-Phospho-L-serine. O-Phospho-L-serine + 2-Oxoglutarate <=> 3-Phosphonooxypyruvate + L-Glutamate (R04173, EC 2.6.1.52). Catalysed by phosphoserine aminotransferase: D7D94_13545.
Step 3: O-Phospho-L-serine <=> L-Serine. O-Phospho-L-serine + H2O <=> L-Serine + Orthophosphate (R00582, EC 3.1.3.3). Catalysed by phosphoserine phosphatase: serB (D7D94_04940).

## C10-C20 isoprenoid biosynthesis, bacteria (module M00364, complete in this genome)
Step 1: Dimethylallyl diphosphate + Isopentenyl diphosphate <=> Geranyl diphosphate. Dimethylallyl diphosphate + Isopentenyl diphosphate <=> Diphosphate + Geranyl diphosphate (R01658, EC 2.5.1.1). Catalysed by geranylgeranyl diphosphate synthase, type I: D7D94_05605; geranylgeranyl diphosphate synthase, type II: D7D94_09410.
Step 2: Geranyl diphosphate + Isopentenyl diphosphate <=> trans,trans-Farnesyl diphosphate. Geranyl diphosphate + Isopentenyl diphosphate <=> Diphosphate + trans,trans-Farnesyl diphosphate (R02003, EC 2.5.1.10). Catalysed by geranylgeranyl diphosphate synthase, type I: D7D94_05605; geranylgeranyl diphosphate synthase, type II: D7D94_09410.
Step 3: trans,trans-Farnesyl diphosphate + Isopentenyl diphosphate <=> Geranylgeranyl diphosphate. trans,trans-Farnesyl diphosphate + Isopentenyl diphosphate <=> Diphosphate + Geranylgeranyl diphosphate (R02061, EC 2.5.1.29). Catalysed by geranylgeranyl diphosphate synthase, type I: D7D94_05605; geranylgeranyl diphosphate synthase, type II: D7D94_09410.

## Proline biosynthesis, glutamate => proline (module M00015, complete in this genome)
Step 1: L-Glutamate <=> L-Glutamyl 5-phosphate. ATP + L-Glutamate <=> ADP + L-Glutamyl 5-phosphate (R00239, EC 2.7.2.11). Catalysed by glutamate 5-kinase: proB (D7D94_02620).
Step 2: L-Glutamyl 5-phosphate <=> L-Glutamate 5-semialdehyde. L-Glutamate 5-semialdehyde + Orthophosphate + NADP+ <=> L-Glutamyl 5-phosphate + NADPH + H+ (R03313, EC 1.2.1.41). Catalysed by glutamate-5-semialdehyde dehydrogenase: D7D94_02625.
Step 3: L-Glutamate 5-semialdehyde <=> (S)-1-Pyrroline-5-carboxylate. L-Glutamate 5-semialdehyde <=> (S)-1-Pyrroline-5-carboxylate + H2O (R03314). Non-enzymatic.
Step 4: (S)-1-Pyrroline-5-carboxylate <=> L-Proline. L-Proline + NADP+ <=> (S)-1-Pyrroline-5-carboxylate + NADPH + H+ (R01251, EC 1.5.1.2). Catalysed by pyrroline-5-carboxylate reductase: D7D94_12620.

## GDP-Man biosynthesis, Fru-6P => GDP-Man (module M01000, complete in this genome)
Step 1: D-Fructose 6-phosphate <=> D-Mannose 6-phosphate. D-Mannose 6-phosphate <=> D-Fructose 6-phosphate (R00772, EC 5.3.1.8). Catalysed by mannose-6-phosphate isomerase: manA (D7D94_00415), D7D94_11280, D7D94_11580.
Step 2: D-Mannose 6-phosphate <=> D-Mannose 1-phosphate (R01818, EC 5.4.2.8). Catalysed by phosphomannomutase: D7D94_00165.
Step 3: D-Mannose 1-phosphate <=> GDP-mannose. GTP + D-Mannose 1-phosphate <=> Diphosphate + GDP-mannose (R00885, EC 2.7.7.13). Catalysed by mannose-1-phosphate guanylyltransferase: D7D94_00070, D7D94_14170.

## Phosphate acetyltransferase-acetate kinase pathway, acetyl-CoA => acetate (module M00579, complete in this genome)
Step 1: Acetyl-CoA <=> Acetyl phosphate. Acetyl-CoA + Orthophosphate <=> CoA + Acetyl phosphate (R00230, EC 2.3.1.8). Catalysed by phosphate acetyltransferase: D7D94_13940.
Step 2: Acetyl phosphate <=> Acetate. ATP + Acetate <=> ADP + Acetyl phosphate (R00315, EC 2.7.2.1). Catalysed by acetate kinase: D7D94_13945.

## Proline degradation, proline => glutamate (module M00970, complete in this genome)
Step 1: L-Proline <=> (S)-1-Pyrroline-5-carboxylate. L-Proline + Quinone <=> (S)-1-Pyrroline-5-carboxylate + Hydroquinone (R01253, EC 1.5.5.2). Catalysed by RHH-type transcriptional regulator, proline utilization regulon repressor / proline dehydrogenase / delta 1-pyrroline-5-carboxylate dehydrogenase: D7D94_12130.
Step 2: (S)-1-Pyrroline-5-carboxylate <=> L-Glutamate 5-semialdehyde. L-Glutamate 5-semialdehyde <=> (S)-1-Pyrroline-5-carboxylate + H2O (R03314). Non-enzymatic.
Step 3: L-Glutamate 5-semialdehyde <=> L-Glutamate. L-Glutamate 5-semialdehyde + NADP+ + H2O <=> L-Glutamate + NADPH + H+ (R13148, EC 1.2.1.88). Catalysed by RHH-type transcriptional regulator, proline utilization regulon repressor / proline dehydrogenase / delta 1-pyrroline-5-carboxylate dehydrogenase: D7D94_12130.

## beta-Oxidation (module M00087, partly present)
Step 1: Palmitoyl-CoA <=> trans-Hexadec-2-enoyl-CoA. Palmitoyl-CoA + FAD <=> trans-Hexadec-2-enoyl-CoA + FADH2 (R01279, EC 1.3.3.6). Catalysed by acyl-CoA oxidase: D7D94_09425.
Step 2: trans-Hexadec-2-enoyl-CoA <=> (S)-3-Hydroxyhexadecanoyl-CoA. Reaction R04738. No gene is listed for this step.
Step 3: (S)-3-Hydroxyhexadecanoyl-CoA <=> 3-Oxopalmitoyl-CoA. Reaction R04737. No gene is listed for this step.
Step 4: 3-Oxopalmitoyl-CoA <=> Tetradecanoyl-CoA + Acetyl-CoA. Tetradecanoyl-CoA + Acetyl-CoA <=> CoA + 3-Oxopalmitoyl-CoA (R03991, EC 2.3.1.16). Catalysed by acetyl-CoA acyltransferase: D7D94_02175.
Step 5: Tetradecanoyl-CoA <=> trans-Tetradec-2-enoyl-CoA. Tetradecanoyl-CoA + FAD <=> trans-Tetradec-2-enoyl-CoA + FADH2 (R03990, EC 1.3.3.6). Catalysed by acyl-CoA oxidase: D7D94_09425.
Step 6: trans-Tetradec-2-enoyl-CoA <=> (S)-3-Hydroxytetradecanoyl-CoA. Reaction R04740. No gene is listed for this step.
Step 7: (S)-3-Hydroxytetradecanoyl-CoA <=> 3-Oxotetradecanoyl-CoA. Reaction R04739. No gene is listed for this step.
Step 8: 3-Oxotetradecanoyl-CoA <=> Lauroyl-CoA + Acetyl-CoA. Lauroyl-CoA + Acetyl-CoA <=> CoA + 3-Oxotetradecanoyl-CoA (R03858, EC 2.3.1.16). Catalysed by acetyl-CoA acyltransferase: D7D94_02175.
Step 9: Lauroyl-CoA <=> 2-trans-Dodecenoyl-CoA. Lauroyl-CoA + FAD <=> 2-trans-Dodecenoyl-CoA + FADH2 (R03857, EC 1.3.3.6). Catalysed by acyl-CoA oxidase: D7D94_09425.
Step 10: 2-trans-Dodecenoyl-CoA <=> (S)-3-Hydroxydodecanoyl-CoA. Reaction R04170. No gene is listed for this step.
Step 11: (S)-3-Hydroxydodecanoyl-CoA <=> 3-Oxododecanoyl-CoA. Reaction R04741. No gene is listed for this step.
Step 12: 3-Oxododecanoyl-CoA <=> Decanoyl-CoA + Acetyl-CoA. Decanoyl-CoA + Acetyl-CoA <=> CoA + 3-Oxododecanoyl-CoA (R04742, EC 2.3.1.16). Catalysed by acetyl-CoA acyltransferase: D7D94_02175.
Step 13: Decanoyl-CoA <=> trans-Dec-2-enoyl-CoA. Decanoyl-CoA + FAD <=> trans-Dec-2-enoyl-CoA + FADH2 (R04754, EC 1.3.3.6). Catalysed by acyl-CoA oxidase: D7D94_09425.
Step 14: trans-Dec-2-enoyl-CoA <=> (S)-Hydroxydecanoyl-CoA. Reaction R04744. No gene is listed for this step.
Step 15: (S)-Hydroxydecanoyl-CoA <=> 3-Oxodecanoyl-CoA. Reaction R04743. No gene is listed for this step.
Step 16: 3-Oxodecanoyl-CoA <=> Octanoyl-CoA + Acetyl-CoA. Octanoyl-CoA + Acetyl-CoA <=> CoA + 3-Oxodecanoyl-CoA (R03778, EC 2.3.1.16). Catalysed by acetyl-CoA acyltransferase: D7D94_02175.
Step 17: Octanoyl-CoA <=> trans-Oct-2-enoyl-CoA. Octanoyl-CoA + FAD <=> trans-Oct-2-enoyl-CoA + FADH2 (R03777, EC 1.3.3.6). Catalysed by acyl-CoA oxidase: D7D94_09425.
Step 18: trans-Oct-2-enoyl-CoA <=> (S)-3-Hydroxyoctanoyl-CoA. Reaction R04746. No gene is listed for this step.
Step 19: (S)-3-Hydroxyoctanoyl-CoA <=> 3-Oxooctanoyl-CoA. Reaction R04745. No gene is listed for this step.
Step 20: 3-Oxooctanoyl-CoA <=> Hexanoyl-CoA + Acetyl-CoA. Hexanoyl-CoA + Acetyl-CoA <=> CoA + 3-Oxooctanoyl-CoA (R04747, EC 2.3.1.16). Catalysed by acetyl-CoA acyltransferase: D7D94_02175.
Step 21: Hexanoyl-CoA <=> trans-Hex-2-enoyl-CoA. Hexanoyl-CoA + FAD <=> trans-Hex-2-enoyl-CoA + FADH2 (R04751, EC 1.3.3.6). Catalysed by acyl-CoA oxidase: D7D94_09425.
Step 22: trans-Hex-2-enoyl-CoA <=> (S)-Hydroxyhexanoyl-CoA. Reaction R04749. No gene is listed for this step.
Step 23: (S)-Hydroxyhexanoyl-CoA <=> 3-Oxohexanoyl-CoA. Reaction R04748. No gene is listed for this step.
Step 24: 3-Oxohexanoyl-CoA <=> Butanoyl-CoA + Acetyl-CoA. Acetyl-CoA + Butanoyl-CoA <=> CoA + 3-Oxohexanoyl-CoA (R01177, EC 2.3.1.16, 2.3.1.9). Catalysed by acetyl-CoA C-acetyltransferase: D7D94_08185, D7D94_11795; acetyl-CoA acyltransferase: D7D94_02175.
Step 25: Butanoyl-CoA <=> Crotonoyl-CoA. Butanoyl-CoA + FAD <=> FADH2 + Crotonoyl-CoA (R01175, EC 1.3.3.6). Catalysed by acyl-CoA oxidase: D7D94_09425.
Step 26: Crotonoyl-CoA <=> (S)-3-Hydroxybutanoyl-CoA. Reaction R03026. No gene is listed for this step.
Step 27: (S)-3-Hydroxybutanoyl-CoA <=> Acetoacetyl-CoA. Reaction R01975. No gene is listed for this step.
Step 28: Acetoacetyl-CoA <=> Acetyl-CoA. 2 Acetyl-CoA <=> CoA + Acetoacetyl-CoA (R00238, EC 2.3.1.16, 2.3.1.9). Catalysed by acetyl-CoA C-acetyltransferase: D7D94_08185, D7D94_11795; acetyl-CoA acyltransferase: D7D94_02175.

## Tetrahydrofolate biosynthesis, GTP => THF (module M00126, partly present)
Step 1: GTP <=> Formamidopyrimidine nucleoside triphosphate. GTP + H2O <=> Formamidopyrimidine nucleoside triphosphate (R00428, EC 3.5.4.16). Catalysed by GTP cyclohydrolase IA: D7D94_09120.
Step 2: Formamidopyrimidine nucleoside triphosphate <=> 2,5-Diaminopyrimidine nucleoside triphosphate. Formamidopyrimidine nucleoside triphosphate + H2O <=> 2,5-Diaminopyrimidine nucleoside triphosphate + Formate (R05046, EC 3.5.4.16). Catalysed by GTP cyclohydrolase IA: D7D94_09120.
